Glycine, serine and threonine metabolism in Geoalkalibacter subterraneus
Subsystem of KBase model GCF_000827125.1, a genome-scale metabolic model of Geoalkalibacter subterraneus. It holds 19 reactions and 21 genes.
The model file names no subsystems; reactions are grouped by the subsystem or pathway that their identifiers have in BiGG, VMH, KEGG or MetaCyc, so a group may be only a fragment of its pathway.

reaction | equation | compartment | EC | gene rule | PMID
ATP:L-aspartate 4-phosphotransferase | ATP + L-Aspartate ⇌ ADP + 4-Phospho-L-aspartate | cytosol | 2.7.2.4 | GSUB_RS12345 | -
L-Aspartate-4-semialdehyde:NADP+ oxidoreductase (phosphorylating) | NADPH + H+ + 4-Phospho-L-aspartate → NADP + Phosphate + L-Aspartate4-semialdehyde | cytosol | 1.2.1.11 | GSUB_RS10885 and GSUB_RS13595 | -
L-Homoserine:NAD+ oxidoreductase | NAD + L-Homoserine ⇌ NADH + H+ + L-Aspartate4-semialdehyde | cytosol | 1.1.1.3 | GSUB_RS07725 | -
L-Homoserine:NADP+ oxidoreductase | NADP + L-Homoserine ⇌ NADPH + H+ + L-Aspartate4-semialdehyde | cytosol | 1.1.1.3 | GSUB_RS07725 | -
ATP:(R)-glycerate 3-phosphotransferase | ATP + Glycerate ⇌ ADP + H+ + 3-Phosphoglycerate | cytosol | 2.7.1.31 | GSUB_RS01695 | -
3-Phospho-D-glycerate:NAD+ 2-oxidoreductase | NAD + 3-Phosphoglycerate ⇌ NADH + H+ + 3-Phosphonooxypyruvate | cytosol | 1.1.1.95 | GSUB_RS13900 and GSUB_RS15940 | -
3-Phosphoserine:2-oxoglutarate aminotransferase | 2-Oxoglutarate + phosphoserine ⇌ L-Glutamate + 3-Phosphonooxypyruvate | cytosol | 2.6.1.52 | GSUB_RS01535 | -
O-phospho-L-serine phosphohydrolase | H2O + phosphoserine → Phosphate + L-Serine | cytosol | 3.1.3.3 | GSUB_RS13335 | -
5,10-Methylenetetrahydrofolate:glycine hydroxymethyltransferase | H2O + Glycine + 5-10-Methylenetetrahydrofolate ⇌ L-Serine + Tetrahydrofolate | cytosol | 2.1.2.1 | GSUB_RS07685 | -
L-serine hydro-lyase [adding 1-C-(indol-3-yl)glycerol 3-phosphate; L-tryptophan and glyceraldehyde-3-phosphate-forming] | L-Serine + Indoleglycerol phosphate → H2O + L-Tryptophan + Glyceraldehyde3-phosphate | cytosol | 4.2.1.20 | GSUB_RS12475 and GSUB_RS12460 | -
S-aminomethyldihydrolipoylprotein:(6S)-tetrahydrofolate aminomethyltransferase (ammonia-forming) | Tetrahydrofolate + S-Aminomethyldihydrolipoylprotein → NH3 + 5-10-Methylenetetrahydrofolate + Dihydrolipolprotein | cytosol | 2.1.2.10 | GSUB_RS11710 and GSUB_RS11705 | -
dihydrolipoylprotein:NAD+ oxidoreductase | NAD + Dihydrolipolprotein ⇌ NADH + H+ + Lipoylprotein | cytosol | 1.8.1.4 | GSUB_RS11705 or (GSUB_RS11695 and GSUB_RS11700 and GSUB_RS11705) | -
glycine:lipoylprotein oxidoreductase (decarboxylating and acceptor-aminomethylating) | Glycine + H+ + Lipoylprotein → CO2 + S-Aminomethyldihydrolipoylprotein | cytosol | 1.4.4.2 | GSUB_RS11695 or GSUB_RS11700 | -
O-phospho-L-homoserine phosphate-lyase (adding water;L-threonine-forming) | H2O + O-Phospho-L-homoserine → Phosphate + L-Threonine | cytosol | 4.2.3.1, 4.2.99.2 | GSUB_RS06740 | -
L-threonine ammonia-lyase (2-oxobutanoate-forming) | L-Threonine → NH3 + 2-Oxobutyrate | cytosol | 4.3.1.19 | GSUB_RS11490 | -
L-threonine acetaldehyde-lyase (glycine-forming) | L-Threonine ⇌ Glycine + Acetaldehyde | cytosol | 4.1.2.5 | GSUB_RS03245 | -
choline dehydrogenase | NAD + Choline ⇌ NADH + H+ + Betaine aldehyde | cytosol | 1.1.1.1 | GSUB_RS01245 | -
p-cumic alcohol:NAD+ oxidoreductase | H2O + NAD + Betaine aldehyde → NADH + 2 H+ + BET | cytosol | 1.2.1.8 | GSUB_RS01250 | -
p-Cumic alcohol:NADP+ oxidoreductase | H2O + NADP + Betaine aldehyde → NADPH + 2 H+ + BET | cytosol | 1.2.1.8 | GSUB_RS01250 | -